One subsystem of Lactobacillus plantarum strain 1 (Tjmoutinho/Lactobacillus), a genome-scale metabolic model of Lactiplantibacillus plantarum: 11 reactions and 7 genes.
The model file names no subsystems; reactions are grouped by the subsystem or pathway that their identifiers have in BiGG, VMH, KEGG or MetaCyc, so a group may be only a fragment of its pathway.

1. ATP:pantothenate 4'-phosphotransferase, EC 2.7.1.33
   ATP + PAN ⇌ ADP + H+ + 4-phosphopantothenate  (cytosol)
   Genes: 1590_._240_._peg_._2898 or 1590_._240_._peg_._2898

2. (R)-4'-Phosphopantothenate:L-cysteine ligase, EC 6.3.2.5
   CTP + L-Cysteine + 4-phosphopantothenate → PPi + CMP + 2 H+ + (R)-4'-Phosphopantothenoyl-L-cysteine  (cytosol)
   Genes: 1590_._240_._peg_._936

3. ATP:pantothenate 4'-phosphotransferase, EC 2.7.1.33
   ATP + N-Pantothenoylcysteine ⇌ ADP + H+ + (R)-4'-Phosphopantothenoyl-L-cysteine  (cytosol)
   Genes: 1590_._240_._peg_._2898

4. N-[(R)-4'-Phosphopantothenoyl]-L-cysteine carboxy-lyase, EC 4.1.1.36
   H+ + (R)-4'-Phosphopantothenoyl-L-cysteine → CO2 + Phosphopantetheine  (cytosol)
   Genes: 1590_._240_._peg_._936 and 1590_._240_._peg_._936

5. ATP:pantetheine-4'-phosphate adenylyltransferase, EC 2.7.7.3
   ATP + Phosphopantetheine ⇌ PPi + Dephospho-CoA  (cytosol)
   Genes: 1590_._240_._peg_._2178

6. ATP:dephospho-CoA 3'-phosphotransferase, EC 2.7.1.24
   ATP + Dephospho-CoA → ADP + CoA + H+  (cytosol)
   Genes: 1590_._240_._peg_._1028

7. ATP:pantothenate 4'-phosphotransferase, EC 2.7.1.33, 2.7.1.34
   ATP + Pantetheine ⇌ ADP + H+ + Phosphopantetheine  (cytosol)
   Genes: 1590_._240_._peg_._2898

8. (R)-4'-Phosphopantothenate:L-cysteine ligase, EC 6.3.2.5, 6.3.2.51
   ATP + L-Cysteine + 4-phosphopantothenate → PPi + AMP + 2 H+ + (R)-4'-Phosphopantothenoyl-L-cysteine  (cytosol)
   Genes: 1590_._240_._peg_._936

9. (R)-Pantoate:NADP+ 2-oxidoreductase, EC 1.1.1.169
   NADP + Pantoate ⇌ NADPH + H+ + 2-Dehydropantoate  (cytosol)
   Genes: (1590_._240_._peg_._2405 or 1590_._240_._peg_._580) or (1590_._240_._peg_._2405 or 1590_._240_._peg_._580)

10. 5,10-Methylenetetrahydrofolate:3-methyl-2-oxobutanoate hydroxymethyltransferase, EC 2.1.2.11
   H2O + 3-Methyl-2-oxobutanoate + 5-10-Methylenetetrahydrofolate ⇌ Tetrahydrofolate + 2-Dehydropantoate  (cytosol)
   Genes: 1590_._240_._peg_._446

11. CoA:apo-[acyl-carrier-protein] pantetheinephosphotransferase, EC 2.7.8.-, 2.7.8.7
   CoA + apo-ACP → Adenosine 3-5-bisphosphate + ACP  (cytosol)

Subsystem: Pantothenate and CoA biosynthesis